Streptomycin biosynthesis in Blautia obeum
Subsystem of 40520.0 (lanl/friendlyNets), a genome-scale metabolic model of Blautia obeum. It holds 6 reactions and 7 genes.
The model file names no subsystems; reactions are grouped by the subsystem or pathway that their identifiers have in BiGG, VMH, KEGG or MetaCyc, so a group may be only a fragment of its pathway.

reaction | equation | compartment | EC | gene rule | PMID
rxn01675_c0: dTTP:alpha-D-glucose-1-phosphate thymidylyltransferase | Glucose-1-phosphate + TTP => PPi + dTDPglucose | cytosol | 2.7.7.24 | WP_008707531.1 | -
rxn01997_c0: dTDPglucose 4,6-hydro-lyase | dTDPglucose => H2O + dTDP-4-oxo-6-deoxy-D-glucose | cytosol | 4.2.1.46 | WP_008707535.1 | -
rxn02000_c0: dTDP-4-dehydro-6-deoxy-D-glucose 3,5-epimerase | dTDP-4-oxo-6-deoxy-D-glucose <=> dTDP-4-oxo-L-rhamnose | cytosol | 5.1.3.13 | WP_055059378.1 or WP_055059804.1 | -
rxn02003_c0: dTDP-6-deoxy-L-mannose:NADP+ 4-oxidoreductase | dTDP-rhamnose + NADP <=> NADPH + H+ + dTDP-4-oxo-L-rhamnose | cytosol | 1.1.1.133 | WP_008707537.1 | -
rxn00883_c0: 1D-myo-Inositol 3-phosphate phosphohydrolase | Inositol 3-phosphate + H2O => Phosphate + L-Inositol | cytosol | 3.1.3.25 | WP_055059568.1 | -
rxn00216_c0: ATP:D-glucose 6-phosphotransferase | ATP + D-Glucose => ADP + H+ + D-glucose-6-phosphate | cytosol | 2.7.1.1, 2.7.1.2 | WP_022379920.1 | -